# Cardiolipin Biosynthesis CL(10:0/17:0/i-19:0/i-19:0) (SMP0178558)

Organism: Homo sapiens
Category: Metabolite Pathway / Metabolic

## Summary
Cardiolipin (CL) is an important component of the inner mitochondrial membrane where it constitutes about 20% of the total lipid composition. It is essential for the optimal function of numerous enzymes that are involved in mitochondrial energy metabolism (Wikipedia). Cardiolipin biosynthesis occurs mainly in the mitochondria, but there also exists an alternative synthesis route for CDP-diacylglycerol that takes place in the endoplasmic reticulum. This second route may supplement this pathway. All membrane-localized enzymes are coloured dark green in the image. First, dihydroxyacetone phosphate (or glycerone phosphate) from glycolysis is used by the cytosolic enzyme glycerol-3-phosphate dehydrogenase [NAD(+)] to synthesize sn-glycerol 3-phosphate. Second, the mitochondrial outer membrane enzyme glycerol-3-phosphate acyltransferase esterifies an acyl-group to the sn-1 position of sn-glycerol 3-phosphate to form 1-acyl-sn-glycerol 3-phosphate (lysophosphatidic acid or LPA). Third, the enzyme 1-acyl-sn-glycerol-3-phosphate acyltransferase converts LPA into phosphatidic acid (PA or 1,2-diacyl-sn-glycerol 3-phosphate) by esterifying an acyl-group to the sn-2 position of the glycerol backbone. PA is then transferred to the inner mitochondrial membrane to continue cardiolipin synthesis. Fourth, magnesium-dependent phosphatidate cytidylyltransferase catalyzes the conversion of PA into CDP-diacylglycerol. Fifth, CDP-diacylglycerol--glycerol-3-phosphate 3-phosphatidyltransferase synthesizes phosphatidylglycerophosphate (PGP). Sixth, phosphatidylglycerophosphatase and protein-tyrosine phosphatase dephosphorylates PGP to form phosphatidylglycerol (PG). Last, cardiolipin synthase catalyzes the synthesis of cardiolipin by transferring a phosphatidyl group from a second CDP-diacylglycerol to PG. It requires a divalent metal cation cofactor.

## Proteins
Glycerol-3-phosphate dehydrogenase [NAD(+)], cytoplasmic (GPD1, P21695); 1-Acyl-sn-glycerol-3-phosphate acyltransferase epsilon (AGPAT5, Q9NUQ2); Phosphatidate cytidylyltransferase 2 (CDS2, O95674); CDP-diacylglycerol--glycerol-3-phosphate 3-phosphatidyltransferase, mitochondrial (PGS1, Q32NB8); Phosphatidylglycerophosphatase and protein-tyrosine phosphatase 1 (PTPMT1, Q8WUK0); Cardiolipin synthase (CRLS1, Q9UJA2)

## Metabolites
CDP-DG(i-19:0/i-19:0); Cytidine monophosphate; Cytidine triphosphate; Decanoyl-CoA; Dihydroxyacetone phosphate; Glycerol 3-phosphate; Heptadecanoyl-CoA; LysoPA(10:0/0:0); NAD; NADH; PA(10:0/17:0); PG(16:0/16:0)

## Reactions among these elements
1. Dihydroxyacetone phosphate + NADH => Glycerol 3-phosphate + NAD; catalyst: Glycerol-3-phosphate dehydrogenase [NAD(+)], cytoplasmic (GPD1)
2. Decanoyl-CoA + Glycerol 3-phosphate => Coenzyme A + LysoPA(10:0/0:0); catalyst: Glycerol-3-phosphate acyltransferase (GPAM), glycerol-3-phosphate acyltransferase
3. LysoPA(10:0/0:0) + Heptadecanoyl-CoA => Coenzyme A + PA(10:0/17:0); catalyst: 1-Acyl-sn-glycerol-3-phosphate acyltransferase epsilon

## References
PMID 16678169, PMID 21173190, PMID 22409430, PMID 18238778, PMID 16460752, PMID 24549054, PMID 7772607, PMID 14702039, PMID 17974005